One subsystem of Path2Models BMID000000140876, a genome-scale metabolic model of Amycolatopsis mediterranei S699: 6 reactions and 24 genes.
The model assigns no subsystems; reactions are grouped by the KEGG pathway of their KEGG reaction, so a group may be only a fragment of its pathway. Arrows are two-way because the pipeline did not curate directions.

1. (S)-3-hydroxyacyl-CoA:NAD+ oxidoreductase, EC 1.1.1.157, 1.1.1.35
   H(+) + NADH(2-) + 3-oxoadipyl-CoA(5-) <-> 3-hydroxyadipyl-CoA + NAD(+)  (intracellular)
   Genes: RAM_RS20410 or RAM_RS23900 or RAM_RS36650 or RAM_RS38990 or RAM_RS44995 or RAM_RS45435 or RAM_RS39750
   KEGG R06941

2. (3S)-3-hydroxyacyl-CoA hydro-lyase, EC 4.2.1.17
   H2O + 2,3-didehydroadipoyl-CoA <-> 3-hydroxyadipyl-CoA  (intracellular)
   Genes: RAM_RS02760 or RAM_RS08145 or RAM_RS12510 or RAM_RS12890 or RAM_RS16985 or RAM_RS17030 or RAM_RS19385 or RAM_RS19420 or RAM_RS25065 or RAM_RS32015 or RAM_RS36090 or RAM_RS36245 or RAM_RS39750
   KEGG R06942

3. cyclohexanol:NAD+ oxidoreductase, EC 1.1.1.1, 1.1.1.163, 1.1.1.243, 1.1.1.245, 1.1.1.90
   H(+) + NADH(2-) + cyclohexanone <-> cyclohexanol + NAD(+)  (intracellular)
   Genes: RAM_RS16465
   KEGG R02229

4. R06943, EC 1.3.99.-
   FAD + cis-3,4-dehydroadipyl-CoA <-> FADH2 + 2,3-didehydroadipoyl-CoA  (intracellular)
   Genes: RAM_RS10830
   KEGG R06943

5. 6-oxohexanoate:NADP oxidoreductase, EC 1.2.1.4, 1.2.1.63
   H2O + NADP(+) + 6-oxohexanoate <-> 2 H(+) + adipate(2-) + NADPH  (intracellular)
   Genes: RAM_RS30030
   KEGG R05099

6. epsilon-Caprolactone lactonohydrolase, EC 3.1.1.-, 3.1.1.17
   H2O + hexano-6-lactone <-> H(+) + 6-hydroxyhexanoate  (intracellular)
   Genes: RAM_RS09095 or RAM_RS19660
   KEGG R03751

Genes: RAM_RS02760, RAM_RS08145, RAM_RS12510, RAM_RS12890, RAM_RS16985, RAM_RS17030, RAM_RS19385, RAM_RS19420, RAM_RS25065, RAM_RS32015, RAM_RS36090, RAM_RS36245, RAM_RS39750, RAM_RS20410, RAM_RS23900, RAM_RS36650, RAM_RS38990, RAM_RS44995, RAM_RS45435, RAM_RS10830, RAM_RS30030, RAM_RS16465, RAM_RS09095, RAM_RS19660

Subsystem: Caprolactam degradation